4-nitrophenol degradation II in an organism or community that the file does not name
Subsystem of MGYG000313261.gff (ParkinsonLab/ChickenGIT_modeling), a genome-scale metabolic model of an organism or community that the file does not name. It holds 3 reactions and 1 gene.

reaction | equation | compartment | EC | gene rule | PMID
3-oxoadipate:NAD+ oxidoreductase | H+ + NADH + Maleylacetate => NAD + 3-Oxoadipate | cytosol | 1.3.1.32 | MGYG000313261_28_11378_9951 | -
3-oxoadipate:NADP+ oxidoreductase | H+ + NADPH + Maleylacetate => NADP + 3-Oxoadipate | cytosol | 1.3.1.32 | MGYG000313261_28_11378_9951 | -
maleylacetate reductase | H+ + NADH + 5-Methylmaleylacetate => NAD + 2-Methyl-3-oxoadipate | cytosol | 1.3.1.32 | MGYG000313261_28_11378_9951 | -